One subsystem of bg11-EX_photon_e:127.48-control_30Context_Model (extrevaro/e-merlin), a genome-scale metabolic model of an organism or community that the file does not name: 3 reactions and 3 genes.
The model file names no subsystems; reactions are grouped by the subsystem or pathway that their identifiers have in BiGG, VMH, KEGG or MetaCyc, so a group may be only a fragment of its pathway.

- 4 Hydroxy 2 oxoglutarate C5H4O6 ⇌ Pyruvate + Glyoxylate in the cytosol. 2-dehydro-3-deoxy-phosphogluconate aldolase (EC 4.1.3.16, 4.1.3.42), encoded by SGL_RS15700.
- Glyoxylate + L-Serine ⇌ Glycine + Hydroxypyruvate in the cytosol. Serine-glyoxilate aminotransferase (EC 2.6.1.45), encoded by SGL_RS11200.
- H2O + O2 + Glyoxylate ⇌ H+ + Hydrogen peroxide + Oxalate in the cytosol. Glyoxylate dehydrogenase (EC 1.2.3.5), encoded by SGL_RS11230.

Genes: SGL_RS15700, SGL_RS11200, SGL_RS11230

Subsystem: Glyoxylate and dicarboxylate metabolism